EMBL GEMs Roseburia intestinalis L1 82: Nucleotide Salvage Pathway
Organism: Roseburia intestinalis L1 82
89 reactions and 48 genes.
The model file names no subsystems; reactions are grouped by the subsystem or pathway that their identifiers have in BiGG, VMH, KEGG or MetaCyc, so a group may be only a fragment of its pathway.

1. 2',3'-cyclic-nucleotide phosphodiesterase (CMP) (periplasm), EC 3.1.4.16
   2',3'-Cyclic CMP + H2O → 3'-cmp + H+  (periplasm)
   Genes: WP_006855401.1

2. 3'-nucleotidase (CMP) (periplasm), EC 3.1.3.6
   3'-cmp + H2O → Cytidine + Phosphate  (periplasm)
   Genes: WP_006855401.1

3. 2',3'-cyclic-nucleotide phosphodiesterase (AMP) (periplasm), EC 3.1.4.16
   2',3'-Cyclic AMP + H2O → 3'-AMP + H+  (periplasm)
   Genes: WP_006855401.1

4. 3'-nucleotidase (AMP) (periplasm), EC 3.1.3.6
   3'-AMP + H2O → Adenosine + Phosphate  (periplasm)
   Genes: WP_006855401.1

5. 2',3'-cyclic-nucleotide phosphodiesterase (GMP) (periplasm), EC 3.1.4.16
   2',3'-Cyclic GMP + H2O → 3'-GMP + H+  (periplasm)
   Genes: WP_006855401.1

6. 3'-nucleotidase (GMP) (periplasm), EC 3.1.3.6
   3'-GMP + H2O → Guanosine + Phosphate  (periplasm)
   Genes: WP_006855401.1

7. Adenylate kinase, EC 2.7.4.3
   AMP + ATP ⇌ 2 ADP  (cytosol)
   Genes: WP_006857849.1

8. Adentylate kinase (GTP), EC 2.7.4.4
   AMP + GTP ⇌ ADP + GDP  (cytosol)
   Genes: WP_006857849.1

9. Adenylate cyclase, EC 4.6.1.1
   ATP → CAMP + Diphosphate  (cytosol)

10. 3',5'-cyclic-nucleotide phosphodiesterase, EC 3.1.4.53
   CAMP + H2O → AMP + H+  (cytosol)
   Genes: WP_006856219.1 or WP_006859636.1 or WP_044998538.1

11. ATP amine hydrolysis (spontaneous), EC 3.5.4.18
   ATP + H+ + H2O → ITP + Ammonium  (cytosol)
   Genes: none (spontaneous)

12. Adentylate kinase (ITP)
   AMP + ITP ⇌ ADP + IDP  (cytosol)
   Genes: WP_006857849.1

13. Nucleoside-triphosphatase (ITP), EC 3.6.1.5
   H2O + ITP → H+ + IDP + Phosphate  (cytosol)
   Genes: WP_006859257.1

14. Nucleoside triphosphate pyrophosphorylase (itp), EC 3.6.1.8
   H2O + ITP → H+ + IMP + Diphosphate  (cytosol)
   Genes: WP_006855953.1

15. 5'-nucleotidase (IMP), EC 3.1.3.5
   H2O + IMP → Inosine + Phosphate  (cytosol)
   Genes: WP_006855408.1

16. Purine-nucleoside phosphorylase (Inosine), EC 2.4.2.15
   Inosine + Phosphate ⇌ Hypoxanthine + Alpha-D-Ribose 1-phosphate  (cytosol)
   Genes: WP_006856193.1

17. Hypoxanthine dehydrogenase, EC 1.17.1.4
   H2O + Hypoxanthine + NAD+ → H+ + NADH + Xanthine  (cytosol)
   Genes: WP_006857218.1

18. Purine-nucleoside phosphorylase (Xanthosine), EC 2.4.2.1
   Phosphate + Xanthosine ⇌ Alpha-D-Ribose 1-phosphate + Xanthine  (cytosol)
   Genes: WP_006856193.1

19. Purine-nucleoside phosphorylase (Adenosine), EC 2.4.2.1
   Adenosine + Phosphate ⇌ Adenine + Alpha-D-Ribose 1-phosphate  (cytosol)
   Genes: WP_006856193.1

20. Adenine deaminase, EC 3.5.4.2
   Adenine + H+ + H2O → Hypoxanthine + Ammonium  (cytosol)
   Genes: WP_006855618.1

21. Hypoxanthine phosphoribosyltransferase (Hypoxanthine), EC 2.4.2.8
   Hypoxanthine + 5-Phospho-alpha-D-ribose 1-diphosphate → IMP + Diphosphate  (cytosol)
   Genes: WP_006856319.1

22. Purine-nucleoside phosphorylase (Deoxyinosine), EC 2.4.2.4
   Deoxyinosine + Phosphate ⇌ 2-Deoxy-D-ribose 1-phosphate + Hypoxanthine  (cytosol)
   Genes: WP_006856193.1

23. Deoxyuridine phosphorylase, EC 2.4.2.4
   Deoxyuridine + Phosphate ⇌ 2-Deoxy-D-ribose 1-phosphate + Uracil  (cytosol)
   Genes: WP_006856193.1 or WP_006858349.1

24. Purine-nucleoside phosphorylase (Deoxyadenosine), EC 2.4.2.1
   Deoxyadenosine + Phosphate ⇌ 2-Deoxy-D-ribose 1-phosphate + Adenine  (cytosol)
   Genes: WP_006856193.1

25. Purine-nucleoside phosphorylase (Deoxyguanosine), EC 2.4.2.4
   Deoxyguanosine + Phosphate ⇌ 2-Deoxy-D-ribose 1-phosphate + Guanine  (cytosol)
   Genes: WP_006856193.1

26. Thymidine phosphorylase, EC 2.4.2.4
   Phosphate + Thymidine ⇌ 2-Deoxy-D-ribose 1-phosphate + Thymine  (cytosol)
   Genes: WP_006858349.1

27. Guanine deaminase, EC 3.5.4.3
   Guanine + H+ + H2O → Ammonium + Xanthine  (cytosol)
   Genes: WP_006855515.1

28. Xanthine dehydrogenase, EC 1.17.1.4
   H2O + NAD+ + Xanthine → H+ + NADH + Urate  (cytosol)
   Genes: WP_006857218.1

29. Xanthine phosphoribosyltransferase, EC 2.4.2.8
   5-Phospho-alpha-D-ribose 1-diphosphate + Xanthine → Diphosphate + Xanthosine 5'-phosphate  (cytosol)
   Genes: WP_022113002.1

30. 5'-nucleotidase (XMP), EC 3.1.3.5
   H2O + Xanthosine 5'-phosphate → Phosphate + Xanthosine  (cytosol)
   Genes: WP_006855398.1 or WP_006855408.1

31. Guanine phosphoribosyltransferase, EC 2.4.2.8
   Guanine + 5-Phospho-alpha-D-ribose 1-diphosphate → GMP + Diphosphate  (cytosol)
   Genes: WP_006856319.1

32. Guanylate kinase (GMP:ATP), EC 2.7.4.8
   ATP + GMP ⇌ ADP + GDP  (cytosol)
   Genes: WP_006856055.1 or WP_006856577.1 or WP_006858077.1

33. 5'-nucleotidase (GMP), EC 3.1.3.5
   GMP + H2O → Guanosine + Phosphate  (cytosol)
   Genes: WP_006855398.1 or WP_006855408.1

34. Purine-nucleoside phosphorylase (Guanosine), EC 2.4.2.15
   Guanosine + Phosphate ⇌ Guanine + Alpha-D-Ribose 1-phosphate  (cytosol)
   Genes: WP_006856193.1

35. Pyrimidine-nucleoside phosphorylase (uracil), EC 2.4.2.3
   Phosphate + Uridine ⇌ Alpha-D-Ribose 1-phosphate + Uracil  (cytosol)
   Genes: WP_006858349.1

36. Uracil phosphoribosyltransferase, EC 2.4.2.9
   5-Phospho-alpha-D-ribose 1-diphosphate + Uracil → Diphosphate + UMP  (cytosol)
   Genes: WP_015561153.1

37. 5'-nucleotidase (UMP), EC 3.1.3.5
   H2O + UMP → Phosphate + Uridine  (cytosol)
   Genes: WP_006855398.1 or WP_006855408.1

38. Uridine kinase  ATPUridine, EC 2.7.1.48
   ATP + Uridine → ADP + H+ + UMP  (cytosol)
   Genes: WP_006857712.1

39. UMP kinase, EC 2.7.4.4
   ATP + UMP ⇌ ADP + UDP  (cytosol)
   Genes: WP_006858042.1 or WP_006858906.1

40. Uridine kinase (GTP:Uridine), EC 2.7.1.48
   GTP + Uridine → GDP + H+ + UMP  (cytosol)
   Genes: WP_006857712.1

41. Cytidylate kinase (CMP), EC 2.7.4.25
   ATP + CMP ⇌ ADP + CDP  (cytosol)
   Genes: WP_006858042.1

42. Ribonucleoside-diphosphate reductase (CDP), EC 1.17.4.1
   CDP + Reduced thioredoxin → DCDP + H2O + Oxidized thioredoxin  (cytosol)
   Genes: WP_006855310.1

43. Cytidylate kinase (dCMP), EC 2.7.4.25
   ATP + DCMP ⇌ ADP + DCDP  (cytosol)
   Genes: WP_006858042.1

44. Deoxyadenylate kinase, EC 2.7.4.3
   ATP + DAMP ⇌ ADP + DADP  (cytosol)
   Genes: WP_006856305.1 or WP_006857849.1

45. Diguanylate cyclase
   2 GTP → 2 Diphosphate + Cyclic diguanosine monophosphate  (cytosol)
   Genes: WP_003693048.1 or WP_006855527.1 or WP_006856304.1 or WP_006856754.1 or WP_006856857.1 or WP_006856867.1 or WP_006857012.1 or WP_006857071.1 or WP_006857078.1 or WP_006857656.1 or WP_006858233.1 or WP_006858651.1 or WP_006859168.1

46. GTP amine hydrolysis (spontaneous)
   GTP + H+ + H2O → Ammonium + XTP  (cytosol)
   Genes: none (spontaneous)

47. Nucleoside triphosphate pyrophosphorylase (xtp), EC 3.6.1.66
   H2O + XTP → H+ + Diphosphate + Xanthosine 5'-phosphate  (cytosol)
   Genes: WP_006855953.1

48. Linear diguanylate phosphodiesterase
   H2O + 5-Phosphoguanylyl(3->5)guanosine → 2 GMP + H+  (cytosol)

49. Nicotinate-nucleotide adenylyltransferase, EC 2.7.7.18
   ATP + H+ + Nicotinate D-ribonucleotide ⇌ Deamino-NAD+ + Diphosphate  (cytosol)
   Genes: WP_006856089.1

50. 5'-nucleotidase (CMP), EC 3.1.3.91
   CMP + H2O → Cytidine + Phosphate  (cytosol)
   Genes: WP_006855398.1 or WP_006855408.1

51. Cytidine deaminase, EC 3.5.4.5
   Cytidine + H+ + H2O → Ammonium + Uridine  (cytosol)
   Genes: WP_006858022.1

52. ATP:cytidine 5'-phosphotransferase, EC 2.7.1.48
   ATP + Cytidine → ADP + CMP + H+  (cytosol)
   Genes: WP_006857712.1

53. Cytidine kinase (GTP), EC 2.7.1.48
   Cytidine + GTP → CMP + GDP + H+  (cytosol)
   Genes: WP_006857712.1

54. 5'-nucleotidase (dAMP), EC 3.1.3.89
   DAMP + H2O → Deoxyadenosine + Phosphate  (cytosol)
   Genes: WP_006855398.1 or WP_006855408.1

55. Deoxyadenosine deaminase, EC 3.5.4.4
   Deoxyadenosine + H+ + H2O → Deoxyinosine + Ammonium  (cytosol)
   Genes: WP_006859040.1

56. 5'-nucleotidase (AMP), EC 3.1.3.5
   AMP + H2O → Adenosine + Phosphate  (cytosol)
   Genes: WP_006855398.1 or WP_006855408.1

57. Adenosine deaminase, EC 3.5.4.4
   Adenosine + H+ + H2O → Inosine + Ammonium  (cytosol)
   Genes: WP_006859040.1

58. Adenosine kinase, EC 2.7.1.74
   Adenosine + ATP → ADP + AMP + H+  (cytosol)
   Genes: WP_006856725.1 or WP_006857849.1

59. Nucleoside-triphosphatase (GTP), EC 3.6.5.6
   GTP + H2O → GDP + H+ + Phosphate  (cytosol)
   Genes: WP_006859257.1

60. Nucleoside-triphosphatase (CTP), EC 3.6.1.5
   CTP + H2O → CDP + H+ + Phosphate  (cytosol)
   Genes: WP_006859257.1

61. Nucleoside triphosphate pyrophosphorylase (gtp), EC 3.6.1.8
   GTP + H2O → GMP + H+ + Diphosphate  (cytosol)
   Genes: WP_006858220.1

62. Nucleoside triphosphate pyrophosphorylase (ctp), EC 3.6.1.8
   CTP + H2O → CMP + H+ + Diphosphate  (cytosol)
   Genes: WP_006856003.1

63. Pyruvate kinase(2), EC 2.7.1.40
   H+ + Phosphoenolpyruvate + UDP → Pyruvate + UTP  (cytosol)

64. Ribonucleoside triphosphate reductase  UTP, EC 1.17.4.2
   Reduced thioredoxin + UTP → DUTP + H2O + Oxidized thioredoxin  (cytosol)
   Genes: WP_006858828.1

65. DUTP diphosphatase, EC 3.6.1.23
   DUTP + H2O → DUMP + H+ + Diphosphate  (cytosol)
   Genes: WP_006857962.1 or WP_006859074.1

66. 5'-nucleotidase (dUMP), EC 3.1.3.89
   DUMP + H2O → Deoxyuridine + Phosphate  (cytosol)
   Genes: WP_006855398.1 or WP_006855408.1

67. Thymidylate synthase, EC 2.1.1.45
   DUMP + 5,10-Methylenetetrahydrofolate → 7,8-Dihydrofolate + DTMP  (cytosol)

68. DTMP kinase, EC 2.7.4.9
   ATP + DTMP ⇌ ADP + DTDP  (cytosol)

69. Nucleoside-diphosphate kinase (ATP:dTDP), EC 2.7.4.6
   ATP + DTDP ⇌ ADP + DTTP  (cytosol)

70. Nucleoside triphosphate pyrophosphorylase (dttp), EC 3.6.1.19
   DTTP + H2O → DTMP + H+ + Diphosphate  (cytosol)
   Genes: WP_006857962.1

71. 5'-nucleotidase (dTMP), EC 3.1.3.89
   DTMP + H2O → Phosphate + Thymidine  (cytosol)
   Genes: WP_006855398.1 or WP_006855408.1

72. Uridylate kinase (dUMP), EC 2.7.4.9
   ATP + DUMP ⇌ ADP + DUDP  (cytosol)
   Genes: WP_006858042.1 or WP_006858906.1

73. Ribonucleoside-diphosphate reductase (ADP), EC 1.17.4.1
   ADP + Reduced thioredoxin → DADP + H2O + Oxidized thioredoxin  (cytosol)
   Genes: WP_006855310.1

74. Ribonucleoside-diphosphate reductase (GDP), EC 1.17.4.1
   GDP + Reduced thioredoxin → DGDP + H2O + Oxidized thioredoxin  (cytosol)
   Genes: WP_006855310.1

75. Deoxyguanylate kinase (dGMP:ATP), EC 2.7.4.8
   ATP + DGMP ⇌ ADP + DGDP  (cytosol)
   Genes: WP_006856055.1 or WP_006856577.1 or WP_006858077.1

76. Nucleoside-diphosphate kinase (ATP:dGDP), EC 2.7.4.6
   ATP + DGDP ⇌ ADP + DGTP  (cytosol)

77. Nucleoside triphosphate pyrophosphorylase (dgtp), EC 3.6.1.19
   DGTP + H2O → DGMP + H+ + Diphosphate  (cytosol)
   Genes: WP_006858220.1

78. 5'-nucleotidase (dGMP), EC 3.1.3.89
   DGMP + H2O → Deoxyguanosine + Phosphate  (cytosol)
   Genes: WP_006855398.1 or WP_006855408.1

79. Nucleoside triphosphate tripolyhydrolase, EC 3.1.5.1
   DGTP + H2O → Deoxyguanosine + Inorganic triphosphate  (cytosol)
   Genes: WP_006859166.1

80. Ribonucleoside-diphosphate reductase (UDP), EC 1.17.4.1
   Reduced thioredoxin + UDP → DUDP + H2O + Oxidized thioredoxin  (cytosol)
   Genes: WP_006855310.1

81. Ribonucleoside triphosphate reductase  ATP, EC 1.17.4.2
   ATP + Reduced thioredoxin → DATP + H2O + Oxidized thioredoxin  (cytosol)
   Genes: WP_006858828.1

82. DATP amine hydrolysis (spontaneous)
   DATP + H+ + H2O → DITP + Ammonium  (cytosol)
   Genes: none (spontaneous)

83. Nucleoside triphosphate pyrophosphorylase (ditp), EC 3.6.1.66
   DITP + H2O → DIMP + H+ + Diphosphate  (cytosol)
   Genes: WP_006855953.1

84. 5'-nucleotidase (dIMP)
   DIMP + H2O → Deoxyinosine + Phosphate  (cytosol)
   Genes: WP_006855408.1

85. Ribonucleoside triphosphate reductase  GTP, EC 1.17.4.2
   GTP + Reduced thioredoxin → DGTP + H2O + Oxidized thioredoxin  (cytosol)
   Genes: WP_006858828.1

86. Ribonucleoside triphosphate reductase  CTP, EC 1.17.4.2
   CTP + Reduced thioredoxin → DCTP + H2O + Oxidized thioredoxin  (cytosol)
   Genes: WP_006858828.1

87. Nucleoside triphosphate pyrophosphorylase (dctp), EC 3.6.1.65
   DCTP + H2O → DCMP + H+ + Diphosphate  (cytosol)
   Genes: WP_006856003.1 or WP_006857962.1

88. 5'-nucleotidase (dCMP), EC 3.1.3.89
   DCMP + H2O → Deoxycytidine + Phosphate  (cytosol)
   Genes: WP_006855398.1 or WP_006855408.1

89. Deoxycytidine deaminase, EC 3.5.4.5
   Deoxycytidine + H+ + H2O → Deoxyuridine + Ammonium  (cytosol)
   Genes: WP_006858022.1